(lab-lpl)-(iLPL728).seqplus (pg42876/Project_DraftModels): Complex Alcohol Metabolism
Organism: Lactiplantibacillus plantarum WCFS1
6 reactions.
The model file names no subsystems; reactions are grouped by the subsystem or pathway that their identifiers have in BiGG, VMH, KEGG or MetaCyc, so a group may be only a fragment of its pathway.

reaction | equation | compartment | EC | gene rule | PMID
3 methyl 2 oxopentanoate decarboxylase | S 3 Methyl 2 oxopentanoate + H -> 2 Methylbutanal + CO2 | cytosol | 4.1.1.72 | - | -
2 methylbutanol dehydrogenase | 2 Methylbutanal + Nicotinamide adenine dinucleotide reduced + H <-> 2 methylbutanol + NAD+ | cytosol | 1.1.1.1, 1.1.1.2 | - | -
3 methyl 2 oxobutanoate decarboxylase | H + 3 Methyl 2 oxobutanoate -> CO2 + 2 methylpropanal | cytosol | 4.1.1.72 | - | -
2 methylpropanol dehydrogenase | Nicotinamide adenine dinucleotide reduced + 2 methylpropanal + H <-> NAD+ + 2 methylpropanol | cytosol | 1.1.1.1 | - | -
4 methyl 2 oxopentanoate decarboxylase | 4 Methyl 2 oxopentanoate + H -> 3 methylbutanal + CO2 | cytosol | 4.1.1.1 | - | -
3 methylbutanol dehydrogenase | 3 methylbutanal + Nicotinamide adenine dinucleotide reduced + H <-> NAD+ + 3 methylbutanol | cytosol | 1.1.1.1, 1.1.1.265 | - | -